One subsystem of AGORA 1.03 Lactobacillus plantarum WCFS1, a genome-scale metabolic model of Lactobacillus plantarum WCFS1: 8 reactions and 6 genes.

1. NAD Kinase, EC 2.7.1.23
   ATP + NAD+ -> ADP + H+ + NADP+  (cytosol)
   Genes: 220668.9.peg.1877

2. NAD kinase (dTTP), EC 2.7.1.23
   dTTP + NAD+ -> dTDP + H+ + NADP+  (cytosol)
   Genes: 220668.9.peg.1877

3. nicotinamide-nucleotide adenylyltransferase, EC 2.7.7.1, 2.7.7.18
   ATP + H+ + NMN -> NAD+ + Diphosphate  (cytosol)

4. nicotinamidase, EC 3.5.1.19
   H2O + Nicotinamide -> Nicotinate + Ammonium  (cytosol)
   Genes: 220668.9.peg.2194

5. NAPRTase, EC 2.4.2.11
   H+ + Nicotinate + 5-Phospho-alpha-D-ribose 1-diphosphate -> Nicotinate D-ribonucleotide + Diphosphate  (cytosol)
   Genes: 220668.9.peg.2320 or 220668.9.peg.469

6. Nicotinate-Nucleotide Adenylyltransferase, EC 2.7.7.1, 2.7.7.18
   ATP + H+ + Nicotinate D-ribonucleotide -> Deamino-NAD+ + Diphosphate  (cytosol)
   Genes: 220668.9.peg.1288

7. NAD synthase (nh3), EC 6.3.1.5, 6.3.5.1
   ATP + Deamino-NAD+ + Ammonium -> AMP + H+ + NAD+ + Diphosphate  (cytosol)
   Genes: 220668.9.peg.470

8. NAD Synthase (Glutamine-Hydrolysing), EC 6.3.5.1
   ATP + Deamino-NAD+ + L-glutamine + H2O -> AMP + L-glutamate(1-) + H+ + NAD+ + Diphosphate  (cytosol)

Genes: 220668.9.peg.1877, 220668.9.peg.470, 220668.9.peg.2320, 220668.9.peg.469, 220668.9.peg.2194, 220668.9.peg.1288

Subsystem: NAD metabolism